Helicobacter pylori 26695 SEED model (ModelSEED/ProjectNotebooks): Pyridoxin (Vitamin B6) Biosynthesis
Organism: Helicobacter pylori 26695
4 reactions and 5 genes.

1. D-erythrose 4-phosphate:NAD+ oxidoreductase (rxn01331), EC 1.2.1.72
   H2O + NAD + D-Erythrose4-phosphate ⇌ NADH + 2 H+ + 4-Phosphoerythronate  (cytosol)
   Genes: (peg.1334) or (peg.910)

2. pyridoxine 5'-phosphate synthase (rxn04070), EC 2.6.99.2
   1-deoxy-D-xylulose5-phosphate + 3-Amino-2-oxopropyl phosphate → 2 H2O + Phosphate + 2 H+ + Pyridoxine phosphate  (cytosol)
   Genes: peg.1568

3. NAD-dependent threonine 4-phosphate dehydrogenase (rxn03951), EC 1.1.1.262
   NAD + 4-(Phosphonooxy)-threonine ⇌ NADH + H+ + 2-Amino-3-oxo-4-phosphonooxybutyrate  (cytosol)
   Genes: peg.1569

4. O-Phospho-4-hydroxy-L-threonine:2-oxoglutarate aminotransferase (rxn03445), EC 2.6.1.52
   2-Oxoglutarate + 4-(Phosphonooxy)-threonine ⇌ L-Glutamate + 2-Oxo-3-hydroxy-4-phosphobutanoate  (cytosol)
   Genes: peg.728

Genes: peg.1334, peg.910, peg.1568, peg.1569, peg.728